Cardiolipin Biosynthesis CL(14:0/16:1(11Z)/18:1(9Z)/24:1(9Z)) (PW009127)

Organism: Saccharomyces cerevisiae S288C
Source: YMDB

Metabolites:
Coenzyme A; Glycerol 3-phosphate; Pyrophosphate; LPA(16:0/0:0); Cytidine triphosphate; Palmityl-CoA; Dihydroxyacetone phosphate; Cytidine monophosphate; NADPH; NADP; hexadec-2-enoyl-CoA; palmitoyl-CoA; hydron; water; phosphate; PA(16:0/16:1(9Z)); CL(14:0/16:1(11Z)/18:1(9Z)/24:1(9Z)); 1-MLCL(0:0/16:0/16:0/16:0); 2-MLCL(16:0/16:0/16:0/0:0); CDP-DG(14:0/16:1(11Z)); CDP-DG(18:1(9Z)/24:1(9Z)); PA(14:0/16:1(11Z)); PGP(14:0/16:1(11Z)); PG(14:0/16:1(11Z)); Glycerone phosphate